chitin degradation III (Serratia) in an organism or community that the file does not name
Subsystem of output_pathwaytools_UTI89 (PaulineGHG/aucomana), a genome-scale metabolic model of an organism or community that the file does not name. It holds 3 reactions and 3 genes.

1. probable bifunctional chitinase/lysozyme
   chitin + H2O → 2 a chitodextrin  (cytosol)
   Genes: (UTI89_C1846) or (UTI89_C3793)

2. probable bifunctional chitinase/lysozyme
   a chitodextrin + H2O → N,N'-diacetylchitobiose  (cytosol)
   Genes: UTI89_C3793

3. N,N'-diacetylchitobiose β-N-acetylglucosaminidase
   N,N'-diacetylchitobiose + H2O → 2 N-Acetyl-D-glucosamine  (cytosol)
   Genes: UTI89_C1235

Genes: UTI89_C1846, UTI89_C3793, UTI89_C1235